Vitamin B6 metabolism in Streptococcus agalactiae STIR CD 01
Subsystem of AGORA2 Streptococcus agalactiae STIR CD 01, a genome-scale metabolic model of Streptococcus agalactiae STIR CD 01, version 2.01. It holds 6 reactions and 5 genes.

reaction | equation | compartment | EC | gene rule | PMID
Pyridoxine biosynthesis glutamine amidotransferase | Glyceraldehyde 3-phosphate + L-glutamine + D-ribulose 5-phosphate(2-) => L-glutamate + 3 H2O + H+ + phosphate + Pyridoxal 5-phosphate | cytosol | 2.4.2.- | - | -
O-Phospho-4-hydroxy-L-threonine:2-oxoglutarate aminotransferase | L-glutamate + 2-Oxo-3-hydroxy-4-phosphobutanoate <=> 2-Oxoglutarate + O-Phospho-4-hydroxy-L-threonine | cytosol | 2.6.1.52 | 1154844.3.522.peg | -
4-Hydroxy-L-threonine synthase | H2O + O-Phospho-4-hydroxy-L-threonine => 4-Hydroxy-L-threonine + phosphate | cytosol | 4.2.3.1 | SAG0120_RS0104650 or WP_001029137.1 | -
Pyridoxamine Kinase | ATP + Pyridoxamine => ADP + H+ + Pyridoxamine 5-phosphate | cytosol | 2.7.1.35 | SAG0120_RS0108295 or WP_001220331.1 | -
Pyridoxal Kinase | ATP + Pyridoxal => ADP + H+ + Pyridoxal 5-phosphate | cytosol | 2.7.1.35 | SAG0120_RS0108295 or WP_001220331.1 | -
Pyridoxine Kinase | ATP + Pyridoxine => ADP + H+ + Pyridoxine 5-phosphate | cytosol | 2.7.1.35 | SAG0120_RS0108295 or WP_001220331.1 | -

Genes: SAG0120_RS0104650, WP_001029137.1, 1154844.3.522.peg, SAG0120_RS0108295, WP_001220331.1